blankName (saracardoso/Metabolic_Models): Acylglycerides metabolism
Organism: Homo sapiens
21 reactions and 39 genes.

1. MAR00001, EC 3.1.1.34, 3.1.1.23
   chylomicron => chylomicron remnant + 77243 TAG-chylomicron pool  (extracellular)
   Genes: MGLL or ABHD12 or SDC1 or HSPG2 or ABHD6 or LPL or GPIHBP1
   Evidence: PMID 3942763, 1279089, 5057882, 8728311, 16200213 Closed in the default model.

2. MAR00002, EC 3.1.1.34
   H2O + TAG-chylomicron pool => 1,2-diacylglycerol-chylomicron pool + fatty acid-chylomicron pool  (extracellular)
   Genes: LPL
   KEGG R02250 Closed in the default model.

3. MAR00003, EC 3.1.1.3
   1,2-diacylglycerol-chylomicron pool + H2O => 1-acylglycerol-chylomicron pool + fatty acid-chylomicron pool  (extracellular)
   Genes: PNPLA4 or LIPE or PNPLA3 or LIPG or AADAC or DAGLA or DAGLB or LIPC or CEL or PNLIP or PNPLA2 or LIPF or PNLIPRP1 or PNLIPRP3 or PNLIPRP2
   Evidence: PMID 11040182, 1379598, 11812220, 15224187
   KEGG R02687 Closed in the default model.

4. MAR00005, EC 3.1.1.23
   1-acylglycerol-chylomicron pool + H2O => glycerol + fatty acid-chylomicron pool  (cytosol)
   Genes: MGLL or ABHD12 or ABHD6
   Evidence: PMID 2318975, 15272052, 8526865, 889853, 9341166
   KEGG R01351 Closed in the default model.

5. MAR00449, EC 1.1.5.3
   FAD + sn-glycerol-3-phosphate => DHAP + FADH2  (mitochondria)
   Genes: GPD2
   Evidence: PMID 7821823, 8687421, 8163052
   KEGG R00848; MetaNetX MNXR99875

6. MAR00668, EC 3.1.1.3
   1,2-diacylglycerol-LD-PI pool + H2O => 1-acylglycerol-LD-PI pool + H+ + fatty acid pool  (cytosol)
   Genes: PNPLA4 or LIPE or PNPLA3 or LIPG or AADAC or DAGLA or DAGLB or LIPC or CEL or PNLIP or PNPLA2 or LIPF or PNLIPRP1 or PNLIPRP3 or PNLIPRP2
   Evidence: PMID 11812220, 15224187
   KEGG R02687

7. MAR00683, EC 3.1.1.23
   1-acylglycerol-LD-PI pool + H2O => glycerol + H+ + fatty acid pool  (cytosol)
   Genes: MGLL or ABHD12 or ABHD6
   Evidence: PMID 15272052, 8526865, 889853, 9341166
   KEGG R01351

8. MAR00669, EC 3.1.1.3
   1,2-diacylglycerol-LD-PC pool + H2O => 1-acylglycerol-LD-PC pool + H+ + fatty acid pool  (cytosol)
   Genes: PNPLA4 or LIPE or PNPLA3 or LIPG or AADAC or DAGLA or DAGLB or LIPC or CEL or PNLIP or PNPLA2 or LIPF or PNLIPRP1 or PNLIPRP3 or PNLIPRP2
   Evidence: PMID 11812220, 15224187
   KEGG R02687

9. MAR00680, EC 3.1.1.23
   1-acylglycerol-LD-PC pool + H2O => glycerol + H+ + fatty acid pool  (cytosol)
   Genes: MGLL or ABHD12 or ABHD6
   Evidence: PMID 15272052, 8526865, 889853, 9341166
   KEGG R01351 Closed in the default model.

10. MAR00670, EC 3.1.1.3
   1,2-diacylglycerol-LD-PE pool + H2O => 1-acylglycerol-LD-PE pool + H+ + fatty acid pool  (cytosol)
   Genes: PNPLA4 or LIPE or PNPLA3 or LIPG or AADAC or DAGLA or DAGLB or LIPC or CEL or PNLIP or PNPLA2 or LIPF or PNLIPRP1 or PNLIPRP3 or PNLIPRP2
   Evidence: PMID 11812220, 15224187
   KEGG R02687

11. MAR00681, EC 3.1.1.23
   1-acylglycerol-LD-PE pool + H2O => glycerol + H+ + fatty acid pool  (cytosol)
   Genes: MGLL or ABHD12 or ABHD6
   Evidence: PMID 15272052, 8526865, 889853, 9341166
   KEGG R01351 Closed in the default model.

12. MAR00671, EC 3.1.1.3
   1,2-diacylglycerol-LD-PS pool + H2O => 1-acylglycerol-LD-PS pool + H+ + fatty acid pool  (cytosol)
   Genes: PNPLA4 or LIPE or PNPLA3 or LIPG or AADAC or DAGLA or DAGLB or LIPC or CEL or PNLIP or PNPLA2 or LIPF or PNLIPRP1 or PNLIPRP3 or PNLIPRP2
   Evidence: PMID 11812220, 15224187
   KEGG R02687

13. MAR00682, EC 3.1.1.23
   1-acylglycerol-LD-PS pool + H2O => glycerol + H+ + fatty acid pool  (cytosol)
   Genes: MGLL or ABHD12 or ABHD6
   Evidence: PMID 15272052, 8526865, 889853, 9341166
   KEGG R01351 Closed in the default model.

14. MAR00672, EC 3.1.1.3
   1,2-diacylglycerol-LD-SM pool + H2O => 1-acylglycerol-LD-SM pool + H+ + fatty acid pool  (cytosol)
   Genes: PNPLA4 or LIPE or PNPLA3 or LIPG or AADAC or DAGLA or DAGLB or LIPC or CEL or PNLIP or PNPLA2 or LIPF or PNLIPRP1 or PNLIPRP3 or PNLIPRP2
   Evidence: PMID 11812220, 15224187
   KEGG R02687

15. MAR00684, EC 3.1.1.23
   1-acylglycerol-LD-SM pool + H2O => glycerol + H+ + fatty acid pool  (cytosol)
   Genes: MGLL or ABHD12 or ABHD6
   Evidence: PMID 15272052, 8526865, 889853, 9341166
   KEGG R01351 Closed in the default model.

16. MAR07588, EC 2.3.1.42
   DHAP + acyl-CoA pool => acylglycerone-phosphate + CoA  (cytosol)
   Genes: GNPAT
   KEGG R01013; MetaNetX MNXR97362

17. MAR00604, EC 2.7.1.107
   1,2-diacylglycerol-LD-TAG pool + ATP => ADP + H+ + phosphatidate-LD-TAG pool  (cytosol)
   Genes: DGKG or DGKA or DGKD or DGKH or DGKB or DGKQ or DGKZ or DGKE or DGKI or DGKK
   KEGG R02240 Closed in the default model.

18. MAR00605, EC 2.3.1.20, 2.3.1.22
   1,2-diacylglycerol-LD-TAG pool + acyl-CoA pool => CoA + TAG-LD pool  (cytosol)
   Genes: DGAT2 or MOGAT3 or MOGAT1 or MOGAT2 or DGAT1
   Evidence: PMID 9789033
   KEGG R02251 Closed in the default model.

19. MAR00665, EC 3.1.1.3
   H2O + TAG-LD pool => 1,2-diacylglycerol-LD-TAG pool + H+ + fatty acid pool  (cytosol)
   Genes: PNPLA4 or LIPE or PNPLA3 or LIPG or AADAC or DAGLA or DAGLB or LIPC or CEL or PNLIP or PNPLA2 or LIPF or PNLIPRP1 or PNLIPRP3 or PNLIPRP2
   Evidence: PMID 11812220, 15224187
   KEGG R02250 Closed in the default model.

20. MAR00667, EC 3.1.1.3
   1,2-diacylglycerol-LD-TAG pool + H2O => 1-acylglycerol-LD-TG1 pool + H+ + fatty acid pool  (cytosol)
   Genes: PNPLA4 or LIPE or PNPLA3 or LIPG or AADAC or DAGLA or DAGLB or LIPC or CEL or PNLIP or PNPLA2 or LIPF or PNLIPRP1 or PNLIPRP3 or PNLIPRP2
   Evidence: PMID 11812220, 15224187
   KEGG R02687

21. MAR00679, EC 3.1.1.23
   1-acylglycerol-LD-TG1 pool + H2O => glycerol + H+ + fatty acid pool  (cytosol)
   Genes: MGLL or ABHD12 or ABHD6
   Evidence: PMID 15272052, 8526865, 889853, 9341166
   KEGG R01351 Closed in the default model.